Organism: Bos taurus
Category: Metabolite Pathway / Metabolic
Propagated by homology from SMP0024221

## Summary
A triglyceride (TG, triacylglycerol, TAG, or triacylglyceride) is an ester derived from glycerol and three fatty acids. Triglycerides are the main constituents of body fat in humans and other animals, as well as vegetable fat. They are also present in the blood to enable the bidirectional transference of adipose fat and blood glucose from the liver, and are a major component of human skin oils. (Wikipedia) De novo biosynthesis of triglycerides is also known as the phosphatidic acid pathway, and it is mainly associated with the liver and adipose tissue. All membrane-localized enzymes are coloured dark green in the image. First, dihydroxyacetone phosphate (or glycerone phosphate) from glycolysis is used by the cytosolic enzyme glycerol-3-phosphate dehydrogenase [NAD(+)] to synthesize sn-glycerol 3-phosphate. Second, the mitochondrial outer membrane enzyme glycerol-3-phosphate acyltransferase esterifies an acyl-group to the sn-1 position of sn-glycerol 3-phosphate to form 1-acyl-sn-glycerol 3-phosphate (lysophosphatidic acid or LPA). The next three steps are localized to the endoplasmic reticulum membrane. The enzyme 1-acyl-sn-glycerol-3-phosphate acyltransferase converts LPA into phosphatidic acid (1,2-diacyl-sn-glycerol 3-phosphate) by esterifying an acyl-group to the sn-2 position of the glycerol backbone. Next, magnesium-dependent phosphatidate phosphatase catalyzes the conversion of phosphatidic acid into diacylglycerol. Last, the enzyme diacylglycerol O-acyltransferase synthesizes triacylglycerol from diacylglycerol and a fatty acyl-CoA.

## Reactions among these elements
1. Dihydroxyacetone phosphate + NADH => Glycerol 3-phosphate + NAD; enzyme: Glycerol-3-phosphate dehydrogenase [NAD(+)], cytoplasmic (GPD1)
2. Linoleoyl-CoA + Glycerol 3-phosphate => Coenzyme A + LysoPA(18:2(9Z,12Z)/0:0); enzyme: Glycerol-3-phosphate acyltransferase (GNPAT), glycerol-3-phosphate acyltransferase
3. LysoPA(18:2(9Z,12Z)/0:0) + Palmitoleyl-CoA => Coenzyme A + PA(18:2(9Z,12Z)/16:1(9Z)); enzyme: 1-Acyl-sn-glycerol-3-phosphate acyltransferase
4. PA(18:2(9Z,12Z)/16:1(9Z)) + Water => DG(18:2(9Z,12Z)/16:1(9Z)/0:0) + Phosphate; enzyme: Phosphatidate phosphatase
5. DG(18:2(9Z,12Z)/16:1(9Z)/0:0) + Stearidonoyl-CoA => TG(18:2(9Z,12Z)/16:1(9Z)/18:4(6Z,9Z,12Z,15Z)) + Coenzyme A; enzyme: Diacylglycerol O-acyltransferase

## Proteins
Glycerol-3-phosphate dehydrogenase [NAD(+)], cytoplasmic (GPD1, Q5EA88)

## Metabolites
Coenzyme A; DG(18:2(9Z,12Z)/16:1(9Z)/0:0); Dihydroxyacetone phosphate; Glycerol 3-phosphate; Hydrogen Ion; Linoleoyl-CoA; LysoPA(18:2(9Z,12Z)/0:0); NAD; NADH; PA(18:2(9Z,12Z)/16:1(9Z)); Palmitoleyl-CoA; Phosphate; Stearidonoyl-CoA; TG(18:2(9Z,12Z)/16:1(9Z)/18:4(6Z,9Z,12Z,15Z)); Water

## References
PMID 16305752, PMID 16276094, PMID 11860120, PMID 19393038, PMID 11827942, PMID 12077321

Pathway: De Novo Triacylglycerol Biosynthesis TG(18:2(9Z,12Z)/16:1(9Z)/18:4(6Z,9Z,12Z,15Z)) (SMP0156710)